AGORA2 Blautia producta DSM 2950: Urea cycle
Organism: Blautia producta DSM 2950
7 reactions and 9 genes.

1. N-acetylglutamate synthase, EC 2.3.1.1
   Acetyl-CoA + L-glutamate => N-acetyl-L-glutamate(2-) + CoA + H+  (cytosol)
   Genes: g.29565.CDS.5300
   MetaNetX MNXR30582

2. Acetylornithine deacetylase, reversible, EC 3.5.1.14, 3.5.1.16
   N(2)-acetyl-L-ornithine + H2O <=> Acetate + Ornithine  (cytosol)
   Genes: g.29565.CDS.4914 or g.29565.CDS.4911
   MetaNetX MNXR30607

3. ornithine carbamoyltransferase, EC 2.1.3.3
   Carbamoyl phosphate + Ornithine <=> L-citrulline + H+ + phosphate  (cytosol)
   Genes: g.29565.CDS.4786 or g.29565.CDS.4772
   MetaNetX MNXR51003

4. Ornithine Decarboxylase, EC 4.1.1.17
   H+ + Ornithine => CO2 + Putrescine  (cytosol)
   Genes: g.29565.CDS.4646
   Rhea 22967; KEGG R00670; MetaNetX MNXR102209

5. Spermidine Synthase, EC 2.5.1.16
   S-Adenosylmethioninamine + Putrescine => 5-Methylthioadenosine + H+ + Spermidine  (cytosol)
   Genes: g.29565.CDS.930 or g.29565.CDS.1692
   KEGG R01920; MetaNetX MNXR95860

6. N-acetyl-g-glutamyl-phosphate reductase, EC 1.2.1.38
   2-acetamido-5-oxopentanoate + NADP+ + phosphate <=> N-acetyl-L-gamma-glutamyl phosphate(3-) + H+ + NADPH  (cytosol)
   Genes: g.29565.CDS.5236
   MetaNetX MNXR571

7. L-Glutamate 5-Semialdehyde Dehydratase (Spontaneous)
   L-Glutamate 5-semialdehyde => 1-Pyrroline-5-carboxylate + H2O + H+  (cytosol)
   Rhea 28237; KEGG R03314; MetaNetX MNXR99897